One subsystem of JX_bin_16_pep (JianfengLiu1/Biohydrogen_GEMs_iMeta), a genome-scale metabolic model of an organism or community that the file does not name: 10 reactions and 5 genes.
The model file names no subsystems; reactions are grouped by the subsystem or pathway that their identifiers have in BiGG, VMH, KEGG or MetaCyc, so a group may be only a fragment of its pathway.

1. Diaminopimelate epimerase, EC 5.1.1.7
   LL-2,6-Diaminoheptanedioate <=> Meso-2,6-Diaminoheptanedioate  (cytosol)
   Genes: JX_bin_16_GM000555

2. Diaminopimelate decarboxylase, EC 4.1.1.20
   Meso-2,6-Diaminoheptanedioate + H+ => CO2 + L-Lysine  (cytosol)
   Genes: JX_bin_16_GM001449

3. Homoserine dehydrogenase (NADPH), EC 1.1.1.3
   L-Homoserine + NADP+ <=> L-Aspartate 4-semialdehyde + H+ + NADPH  (cytosol)
   Genes: JX_bin_16_GM000090

4. Aspartate-semialdehyde dehydrogenase, EC 1.2.1.11
   L-Aspartate 4-semialdehyde + NADP+ + Phosphate <=> 4-Phospho-L-aspartate + H+ + NADPH  (cytosol)
   Genes: JX_bin_16_GM000113

5. Aspartate kinase, EC 2.7.2.4
   L-Aspartate + ATP <=> 4-Phospho-L-aspartate + ADP  (cytosol)

6. Dihydrodipicolinate synthase
   L-Aspartate 4-semialdehyde + Pyruvate => 2,3-Dihydrodipicolinate + 2 H2O + H+  (cytosol)

7. Dihydrodipicolinate reductase (NADPH), EC 1.3.1.26
   2,3-Dihydrodipicolinate + H+ + NADPH => 2,3,4,5-Tetrahydrodipicolinate + NADP+  (cytosol)

8. Threonine aldolase, EC 4.1.2.48, 4.1.2.5
   L-Threonine => Acetaldehyde + Glycine  (cytosol)
   Genes: JX_bin_16_GM001512

9. Homoserine kinase, EC 2.7.1.39
   L-Homoserine + ATP => O-Phospho-L-homoserine + ADP + H+  (cytosol)

10. L aminoadipate semialdehyde dehydrogenase  NADH, EC 1.2.1.31
   L 2 Aminoadipate + ATP + H+ + NADH => L 2 Aminoadipate 6 semialdehyde + AMP + NAD+ + Diphosphate  (cytosol)

Genes: JX_bin_16_GM000113, JX_bin_16_GM001449, JX_bin_16_GM000555, JX_bin_16_GM000090, JX_bin_16_GM001512

Subsystem: Threonine and Lysine Metabolism